One subsystem of 59561.26 (emmamglass/ProbioticsAndWomensHealth), a genome-scale metabolic model of Trueperella bernardiae: 4 reactions and 4 genes.
The model file names no subsystems; reactions are grouped by the subsystem or pathway that their identifiers have in BiGG, VMH, KEGG or MetaCyc, so a group may be only a fragment of its pathway.
The model names genes by KEGG entries, such as dex:HWD60_13890. These are probably homologs, not this organism's own genes.

- 3-Hydroxypropanoyl-CoA <-> Acrylyl-CoA + H2O in the cytosol. 3-Hydroxypropionyl-CoA hydro-lyase (EC 4.2.1.116, 4.2.1.17), encoded by dex:HWD60_13890.
- H+ + Malonyl-CoA -> CO2 + Acetyl-CoA in the cytosol. Malonyl-CoA Decarboxylase (EC 4.1.1.9), encoded by sme:SMa0151.
- L-Aspartate + H+ -> beta-Alanine + CO2 in the cytosol. L-Aspartate 1-Carboxy-Lyase (Beta-Alanine-Forming) (EC 4.1.1.11, 4.1.1.15), encoded by tpyo:X956_08515.
- beta-Alanine + Pantoate + ATP -> PAN + PPi + AMP + 2 H+ in the cytosol. Pantoate:Beta-Alanine Ligase (Amp-Forming) (EC 6.3.2.1), encoded by tpy:CQ11_09770.

Subsystem: beta-Alanine metabolism